Citrate cycle (TCA cycle) in Phocaeicola coprocola DSM 17136
Subsystem of . (ModelSEED/MicrobiomeNotebooks), a genome-scale metabolic model of Phocaeicola coprocola DSM 17136. It holds 9 reactions and 11 genes.
The model file names no subsystems; reactions are grouped by the subsystem or pathway that their identifiers have in BiGG, VMH, KEGG or MetaCyc, so a group may be only a fragment of its pathway.

1. (S)-malate:NAD+ oxidoreductase (rxn00248_c0), EC 1.1.1.299, 1.1.1.37
   NAD + L-Malate <=> NADH + Oxaloacetate + H+  (cytosol)
   Genes: LBKKEJ_07110

2. acetyl-CoA:oxaloacetate C-acetyltransferase (thioester-hydrolysing) (rxn00256_c0), EC 2.3.3.1, 2.3.3.16, 2.3.3.3
   H2O + Acetyl-CoA + Oxaloacetate => CoA + H+ + Citrate  (cytosol)
   Genes: LBKKEJ_00030

3. citrate hydro-lyase (cis-aconitate-forming) (rxn00974_c0), EC 4.2.1.3, 4.2.1.4
   Citrate <=> H2O + cis-Aconitate  (cytosol)
   Genes: LBKKEJ_00040

4. isocitrate hydro-lyase (cis-aconitate-forming) (rxn01388_c0), EC 4.2.1.3
   Isocitrate <=> H2O + cis-Aconitate  (cytosol)
   Genes: LBKKEJ_00040

5. (S)-malate hydro-lyase (fumarate-forming) (rxn00799_c0), EC 4.2.1.2
   L-Malate <=> H2O + Fumarate  (cytosol)
   Genes: LBKKEJ_01920

6. Isocitrate:NADP+ oxidoreductase (decarboxylating) (rxn01387_c0), EC 1.1.1.42
   NADP + Isocitrate <=> NADPH + H+ + Oxalosuccinate  (cytosol)
   Genes: LBKKEJ_00035

7. oxalosuccinate carboxy-lyase (2-oxoglutarate-forming) (rxn00199_c0), EC 1.1.1.42, 4.1.1.-
   H+ + Oxalosuccinate => CO2 + 2-Oxoglutarate  (cytosol)
   Genes: LBKKEJ_00035

8. 2-oxoglutarate:ferredoxin oxidoreductase (decarboxylating) (rxn14048_c0), EC 1.2.7.3
   CoA + 2-Oxoglutarate + 2 Oxidizedferredoxin => CO2 + H+ + Succinyl-CoA + 2 Reducedferredoxin  (cytosol)
   Genes: (LBKKEJ_05275 or LBKKEJ_10080) and (LBKKEJ_05280 or LBKKEJ_10085) and (LBKKEJ_05275 or LBKKEJ_10095) and LBKKEJ_10100

9. Pyruvate:carbon-dioxide ligase (ADP-forming) (rxn00250_c0), EC 6.4.1.1
   ATP + Pyruvate + H2CO3 => ADP + Phosphate + Oxaloacetate + H+  (cytosol)

Genes: LBKKEJ_00035, LBKKEJ_07110, LBKKEJ_01920, LBKKEJ_00040, LBKKEJ_00030, LBKKEJ_05275, LBKKEJ_10080, LBKKEJ_05280, LBKKEJ_10085, LBKKEJ_10095, LBKKEJ_10100